One subsystem of metaCycRxns (SysBioChalmers/RAVEN), a genome-scale metabolic model of an organism or community that the file does not name: 31 reactions.

1. acetoacetyl-[acyl-carrier protein] reductase, EC 2.3.1.86, 2.3.1.85, 1.1.1.100
   Acetoacetyl-ACP + NADPH + H+ → Beta-3-hydroxybutyryl-ACPs + NADP

2. (3R)-3-hydroxybutanoyl-[acyl-carrier-protein] hydratase, EC 2.3.1.86, 2.3.1.85, 4.2.1.59
   Beta-3-hydroxybutyryl-ACPs → Crotonyl-ACPs + H2O

3. crotonyl-[acyl-carrier protein] reductase (NADP), EC 1.3.1.10, 1.3.1.39, 2.3.1.85, 2.3.1.86
   Crotonyl-ACPs + NADPH + H+ → Butyryl-ACP + NADP

4. 3-oxo-hexanoyl-[acyl-carrier protein] synthase, EC 2.3.1.86, 2.3.1.85, 2.3.1.41
   Butyryl-ACP + Malonyl-CoA + H+ → 3-Oxohexanoyl-[acp] + CO2 + CoA

5. 3-hydroxyhexanoyl-[acyl-carrier protein] reductase, EC 2.3.1.86, 2.3.1.85, 1.1.1.100
   3-Oxohexanoyl-[acp] + NADPH + H+ → NADP + D-3-Hydroxyhexanoyl-[acp]

6. (3R)-3-Hydroxybutanoyl-[acyl-carrier-protein] hydro-lyase, EC 2.3.1.86, 2.3.1.85, 4.2.1.59
   D-3-Hydroxyhexanoyl-[acp] → (2E)-Hexenoyl-[acp] + H2O

7. trans hex-2-enoyl-[acp] reductase (NADPH, B-specific), EC 1.3.1.10, 1.3.1.39, 2.3.1.85, 2.3.1.86
   (2E)-Hexenoyl-[acp] + NADPH + H+ → Hexanoyl-ACP + NADP

8. 3-oxo-octanoyl-[acyl-carrier protein] synthase, EC 2.3.1.86, 2.3.1.85, 2.3.1.41
   Hexanoyl-ACP + Malonyl-CoA + H+ → 3-oxooctanoyl-acp + CO2 + CoA

9. 3-oxo-octanoyl-[acyl-carrier protein] reductase, EC 2.3.1.86, 2.3.1.85, 1.1.1.100
   3-oxooctanoyl-acp + NADPH + H+ → 3-Hydroxy-octanoyl-ACPs + NADP

10. (3R)-3-hydroxyoctanoyl-[acyl-carrier protein] hydro-lyase (oct-2-enoyl-[acyl-carrier protein]-forming), EC 2.3.1.86, 2.3.1.85, 4.2.1.59
   3-Hydroxy-octanoyl-ACPs → (2E)-Octenoyl-[acp] + H2O

11. trans oct-2-enoyl-[acyl-carrier protein] reductase (NADPH, B-specific), EC 1.3.1.10, 1.3.1.39, 2.3.1.85, 2.3.1.86
   (2E)-Octenoyl-[acp] + NADPH + H+ → NADP + Octanoyl-ACP

12. 3-oxo-decanoyl-[acyl-carrier protein] synthase, EC 2.3.1.86, 2.3.1.85, 2.3.1.41
   Malonyl-CoA + Octanoyl-ACP + H+ → 3-oxodecanoyl-acp + CO2 + CoA

13. 3-oxo-decanoyl-[acyl-carrier protein] reductase, EC 2.3.1.86, 2.3.1.85, 1.1.1.100
   3-oxodecanoyl-acp + NADPH + H+ → (R)-3-Hydroxydecanoyl-[acyl-carrier protein] + NADP

14. (3R)-3-hydroxydecanoyl-[acyl-carrier protein] hydro-lyase, EC 2.3.1.86, 2.3.1.85, 4.2.1.59
   (R)-3-Hydroxydecanoyl-[acyl-carrier protein] → O-(S-2E-decenoylpantetheine-4'-phosphoryl)-L-serine residue + H2O

15. trans-Delta2-decenoyl-[acp]reductase (NADPH, B-specific), EC 1.3.1.10, 1.3.1.39, 2.3.1.85, 2.3.1.86
   NADPH + H+ + O-(S-2E-decenoylpantetheine-4'-phosphoryl)-L-serine residue → Decanoyl-ACP + NADP

16. 3-oxo-dodecanoyl-[acyl-carrier protein] synthase, EC 2.3.1.86, 2.3.1.85, 2.3.1.41
   Decanoyl-ACP + Malonyl-CoA + H+ → 3-oxododecanoyl-acp + CO2 + CoA

17. 3-oxo-dodecanoyl-[acyl-carrier protein] reductase, EC 2.3.1.86, 2.3.1.85, 1.1.1.100
   3-oxododecanoyl-acp + NADPH + H+ → NADP + D-3-Hydroxydodecanoyl-[acp]

18. (3R)-3-Hydroxybutanoyl-[acyl-carrier-protein] hydro-lyase, EC 2.3.1.86, 2.3.1.85, 4.2.1.59
   D-3-Hydroxydodecanoyl-[acp] → (2E)-Dodecenoyl-[acp] + H2O

19. trans dodec-2-enoyl-[acyl-carrier protein] reductase (NADPH, B-specific), EC 1.3.1.10, 1.3.1.39, 2.3.1.85, 2.3.1.86
   (2E)-Dodecenoyl-[acp] + NADPH + H+ → Dodecanoyl-ACP + NADP

20. 3-oxo-meristoyl-[acyl-carrier protein] synthase, EC 2.3.1.86, 2.3.1.85, 2.3.1.41
   Dodecanoyl-ACP + Malonyl-CoA + H+ → 3-oxotetradecanoyl-acp + CO2 + CoA

21. 3-oxo-meristoyl-[acyl-carrier protein] reductase, EC 2.3.1.86, 2.3.1.85, 1.1.1.100
   3-oxotetradecanoyl-acp + NADPH + H+ → NADP + HMA

22. (3R)-3-Hydroxypalmitoyl-[acyl-carrier-protein] hydro-lyase, EC 2.3.1.86, 2.3.1.85, 4.2.1.59
   HMA → (2E)-Tetradecenoyl-[acp] + H2O

23. trans tetradec-2-enoyl-[acyl-carrier-protein] reductase (NADPH, B-specific), EC 1.3.1.10, 1.3.1.39, 2.3.1.85, 2.3.1.86
   NADPH + H+ + (2E)-Tetradecenoyl-[acp] → Myristoyl-ACP + NADP

24. 3-oxo-palmitoyl-[acyl-carrier protein] synthase, EC 2.3.1.86, 2.3.1.85, 2.3.1.41
   Malonyl-CoA + Myristoyl-ACP + H+ → 3-oxohexadecanoyl-acp + CO2 + CoA

25. 3-oxo-palmitoyl-[acyl-carrier protein] reductase, EC 2.3.1.86, 2.3.1.85, 1.1.1.100
   3-oxohexadecanoyl-acp + NADPH + H+ → NADP + O-(S-3R-hydroxyhexadecanoylpantetheine-4'-phosphoryl)-L-serine residue

26. (3R)-3-hydroxypalmitoyl-[acyl-carrier protein] hydro-lyase (hexadec-2-enoyl-[acyl-carrier protein]-forming), EC 2.3.1.86, 2.3.1.85, 4.2.1.59
   O-(S-3R-hydroxyhexadecanoylpantetheine-4'-phosphoryl)-L-serine residue → (2E)-Hexadecenoyl-[acp] + H2O
   Evidence: PMID 4881058

27. trans hexadecenoyl-[acp] reductase (NADPH, B-specific), EC 1.3.1.10, 2.3.1.86, 1.3.1.39, 2.3.1.85
   (2E)-Hexadecenoyl-[acp] + NADPH + H+ → NADP + Palmitoyl-ACP

28. RXN3O-9780
   CoA + Palmitoyl-ACP → Acyl carrier protein + Palmitoyl-CoA

29. Palmitoyl-CoA hydrolase, EC 3.1.2.2
   Palmitoyl-CoA + H2O → CoA + Palmitate + H+

30. fatty-acyl-ACP hydrolase, EC 3.1.2.14
   Palmitoyl-ACP + H2O → Acyl carrier protein + Palmitate + H+
   Evidence: PMID 16107329

31. Dodecanoyl-[acyl-carrier-protein] hydrolase, EC 3.1.2.21
   Dodecanoyl-ACP + H2O → Acyl carrier protein + ddca + H+

Subsystem: palmitate biosynthesis I (animals and fungi)